One subsystem of MGYG000311145.gff (ParkinsonLab/ChickenGIT_modeling), a genome-scale metabolic model of an organism or community that the file does not name: 3 reactions and 2 genes.

1. 2-phospho-D-glycerate hydro-lyase (phosphoenolpyruvate-forming), EC 4.2.1.11
   2-Phospho-D-glycerate ⇌ H2O + Phosphoenolpyruvate  (cytosol)
   Genes: MGYG000311145_19_17759_19027

2. 2-Phospho-D-glycerate 2,3-phosphomutase, EC 5.4.2.12
   2-Phospho-D-glycerate ⇌ 3-Phosphoglycerate  (cytosol)
   Genes: MGYG000311145_1_60204_58828

3. 3-Phospho-D-erythronate hydro-lyase, EC 4.2.1.11
   3-Phospho-D-erythronate ⇌ H2O + Phosphoenol-4-deoxy-3-tetrulosonate  (cytosol)
   Genes: MGYG000311145_19_17759_19027

Genes: MGYG000311145_19_17759_19027, MGYG000311145_1_60204_58828

Subsystem: formaldehyde assimilation I (serine pathway)